One subsystem of BiGGr 562_60261, a genome-scale metabolic model of Escherichia coli (genome 562.60261): 9 reactions and 13 genes.
The model file names no subsystems; reactions are grouped by the subsystem or pathway that their identifiers have in BiGG, VMH, KEGG or MetaCyc, so a group may be only a fragment of its pathway.

1. alanine racemase, EC 5.1.1.1
   L-alanine <=> D-alanine  (cytosol)
   Genes: GGGBLJAH_01735 or GGGBLJAH_00175
   Rhea 20249

2. D-Amino acid dehydrogenase
   FAD + D-alanine + H2O => FADH2(2-) + ammonium + pyruvate  (cytosol)
   Genes: GGGBLJAH_01734

3. L-alanine transaminase, EC 2.6.1.2
   2-oxoglutarate(2-) + L-alanine <=> L-glutamate(1-) + pyruvate  (cytosol)
   Genes: GGGBLJAH_02834 or GGGBLJAH_02910
   Rhea 19453

4. aspartate transaminase, EC 2.6.1.1
   2-oxoglutarate(2-) + L-aspartate(1-) <=> L-glutamate(1-) + oxaloacetate(2-)  (cytosol)
   Genes: GGGBLJAH_01510 or GGGBLJAH_00176
   Rhea 21824

5. L-asparaginase, EC 3.5.1.1, 3.5.1.38, 3.5.5.4
   L-asparagine + H2O => L-aspartate(1-) + ammonium  (periplasm)
   Genes: GGGBLJAH_03483
   Rhea 21016

6. L-aspartase, EC 4.3.1.1
   L-aspartate(1-) => fumarate(2-) + ammonium  (cytosol)
   Genes: GGGBLJAH_00269
   Rhea 16601

7. L-asparaginase, EC 3.5.1.1, 3.5.1.38, 3.5.5.4
   L-asparagine + H2O => L-aspartate(1-) + ammonium  (cytosol)
   Genes: GGGBLJAH_02321 or GGGBLJAH_01411
   Rhea 21016

8. asparagine synthetase, EC 6.3.1.1, 6.3.5.4
   L-aspartate(1-) + ATP(4-) + ammonium => adenosine 5'-monophosphate(2-) + L-asparagine + hydron + diphosphate(3-)  (cytosol)
   Genes: GGGBLJAH_04350 or GGGBLJAH_01252
   Rhea 11372

9. asparagine synthase (glutamine-hydrolysing), EC 6.3.5.4
   L-aspartate(1-) + ATP(4-) + L-glutamine + H2O => adenosine 5'-monophosphate(2-) + L-asparagine + L-glutamate(1-) + hydron + diphosphate(3-)  (cytosol)
   Genes: GGGBLJAH_01252
   Rhea 12228

Subsystem: Alanine and Aspartate Metabolism